De Novo Triacylglycerol Biosynthesis TG(15:0/22:0/15:0) (SMP0017049, PW017924)

Organism: Homo sapiens
Category: Metabolic

Description:
A triglyceride (TG, triacylglycerol, TAG, or triacylglyceride) is an ester derived from glycerol and three fatty acids. Triglycerides are the main constituents of body fat in humans and other animals, as well as vegetable fat. They are also present in the blood to enable the bidirectional transference of adipose fat and blood glucose from the liver, and are a major component of human skin oils. (Wikipedia) De novo biosynthesis of triglycerides is also known as the phosphatidic acid pathway, and it is mainly associated with the liver and adipose tissue. All membrane-localized enzymes are coloured dark green in the image. First, dihydroxyacetone phosphate (or glycerone phosphate) from glycolysis is used by the cytosolic enzyme glycerol-3-phosphate dehydrogenase [NAD(+)] to synthesize sn-glycerol 3-phosphate. Second, the mitochondrial outer membrane enzyme glycerol-3-phosphate acyltransferase esterifies an acyl-group to the sn-1 position of sn-glycerol 3-phosphate to form 1-acyl-sn-glycerol 3-phosphate (lysophosphatidic acid or LPA). The next three steps are localized to the endoplasmic reticulum membrane. The enzyme 1-acyl-sn-glycerol-3-phosphate acyltransferase converts LPA into phosphatidic acid (1,2-diacyl-sn-glycerol 3-phosphate) by esterifying an acyl-group to the sn-2 position of the glycerol backbone. Next, magnesium-dependent phosphatidate phosphatase catalyzes the conversion of phosphatidic acid into diacylglycerol. Last, the enzyme diacylglycerol O-acyltransferase synthesizes triacylglycerol from diacylglycerol and a fatty acyl-CoA.

Reactions and transport:
1. NADH + Dihydroxyacetone phosphate + Hydrogen Ion => NAD + Glycerol 3-phosphate; enzyme: Glycerol-3-phosphate dehydrogenase [NAD(+)], cytoplasmic (GPD1)
2. Pentadecanoyl-CoA + Glycerol 3-phosphate => Coenzyme A + LPA(15:0/0:0); enzyme: Glycerol-3-phosphate acyltransferase 1, mitochondrial (GPAM)
3. Docosanoyl-CoA + LPA(15:0/0:0) => Coenzyme A + PA(15:0/22:0); enzyme: 1-acyl-sn-glycerol-3-phosphate acyltransferase alpha (AGPAT1)
4. PA(15:0/22:0) + Water => DG(15:0/22:0/0:0) + Phosphate; enzyme: Phosphatidate phosphatase LPIN1 (LPIN1)
5. DG(15:0/22:0/0:0) + Pentadecanoyl-CoA => Coenzyme A + TG(15:0/22:0/15:0); enzyme: Diacylglycerol O-acyltransferase 1 (DGAT1)

Linked pathways:
Glycolysis via Dihydroxyacetone phosphate

Proteins:
Glycerol-3-phosphate acyltransferase 1, mitochondrial (GPAM, Q9HCL2); Glycerol-3-phosphate dehydrogenase [NAD(+)], cytoplasmic (GPD1, P21695); 1-acyl-sn-glycerol-3-phosphate acyltransferase alpha (AGPAT1, Q99943); Diacylglycerol O-acyltransferase 1 (DGAT1, O75907); Phosphatidate phosphatase LPIN1 (LPIN1, Q14693)

Metabolites:
Coenzyme A; DG(15:0/22:0/0:0); Dihydroxyacetone phosphate; Docosanoyl-CoA; Glycerol 3-phosphate; Hydrogen Ion; LPA(15:0/0:0); NAD; NADH; PA(15:0/22:0); Pentadecanoyl-CoA; Phosphate; TG(15:0/22:0/15:0); Water

References:
PMID 18238778, PMID 21873652, PMID 16214399, PMID 8944226, PMID 24549054, PMID 7772607, PMID 14702039, PMID 17974005